# Degradation of aromatic compounds - Corallococcus exiguus
KEGG pathway cexi01220
Organism: Corallococcus exiguus (Prokaryotes > Bacteria > Myxococcota > Corallococcus)
The steps and any description are KEGG's general ones. This genome's genes are matched to them by orthology.
Class: Pathway map

Reactions
  2-Hydroxymuconate semialdehyde => 2-Hydroxymuconate. 2-Hydroxymuconate semialdehyde + NAD+ + H2O <=> 2-Hydroxymuconate + NADH + H+ (R02762, EC 1.2.1.85). Catalysed by aminomuconate-semialdehyde/2-hydroxymuconate-6-semialdehyde dehydrogenase: ACN6A2_12855.
  2-Hydroxymuconate <=> gamma-Oxalocrotonate (R03966, EC 5.3.2.6). Catalysed by 4-oxalocrotonate tautomerase: ACN6A2_35445.
  gamma-Oxalocrotonate => 2-Hydroxy-2,4-pentadienoate. gamma-Oxalocrotonate <=> 2-Hydroxy-2,4-pentadienoate + CO2 (R02602, EC 4.1.1.77). Catalysed by 2-oxo-3-hexenedioate decarboxylase: ACN6A2_12850.
  2-Hydroxy-5-methyl-cis,cis-muconic semialdehyde => 2-Hydroxy-5-methyl-cis,cis-muconate. 2-Hydroxy-5-methyl-cis,cis-muconic semialdehyde + NAD+ + H2O <=> 2-Hydroxy-5-methyl-cis,cis-muconate + NADH + H+ (R05353, EC 1.2.1.85). Catalysed by aminomuconate-semialdehyde/2-hydroxymuconate-6-semialdehyde dehydrogenase: ACN6A2_12855.
  2-Hydroxy-5-methyl-cis,cis-muconate <=> 2-Oxo-5-methyl-cis-muconate (R05389, EC 5.3.2.6). Catalysed by 4-oxalocrotonate tautomerase: ACN6A2_35445.
  2-Oxo-5-methyl-cis-muconate => 2-Hydroxy-cis-hex-2,4-dienoate. 2-Oxo-5-methyl-cis-muconate <=> 2-Hydroxy-cis-hex-2,4-dienoate + CO2 (R05374, EC 4.1.1.77). Catalysed by 2-oxo-3-hexenedioate decarboxylase: ACN6A2_12850.
  trans-3-Hydroxycinnamate => trans-2,3-Dihydroxycinnamate. trans-3-Hydroxycinnamate + Oxygen + NADH + H+ <=> trans-2,3-Dihydroxycinnamate + H2O + NAD+ (R06787, EC 1.14.13.127). Catalysed by 3-(3-hydroxy-phenyl)propionate hydroxylase: ACN6A2_40045.
  4-Methylbenzyl alcohol => p-Tolualdehyde. 4-Methylbenzyl alcohol + NAD+ <=> p-Tolualdehyde + NADH + H+ (R05282, EC 1.1.1.90). Catalysed by aryl-alcohol dehydrogenase: ACN6A2_23080.
  2-Methylbenzyl alcohol => 2-Methylbenzaldehyde. 2-Methylbenzyl alcohol + NAD+ <=> 2-Methylbenzaldehyde + NADH + H+ (R05348, EC 1.1.1.90). Catalysed by aryl-alcohol dehydrogenase: ACN6A2_23080.
  3-Methylbenzyl alcohol => 3-Methylbenzaldehyde. 3-Methylbenzyl alcohol + NAD+ <=> 3-Methylbenzaldehyde + NADH + H+ (R05347, EC 1.1.1.90). Catalysed by aryl-alcohol dehydrogenase: ACN6A2_23080.
  2-Oxo-2,3-dihydrofuran-5-acetate => 3-Oxoadipate. 2-Oxo-2,3-dihydrofuran-5-acetate + H2O <=> 3-Oxoadipate (R02991, EC 3.1.1.24). Catalysed by 3-oxoadipate enol-lactonase: ACN6A2_10075, ACN6A2_37400.
  Benzyl alcohol => Benzaldehyde. Benzyl alcohol + NAD+ <=> Benzaldehyde + NADH + H+ (R01763, EC 1.1.1.90). Catalysed by aryl-alcohol dehydrogenase: ACN6A2_23080.
  3-(3-Hydroxyphenyl)propanoic acid => 3-(2,3-Dihydroxyphenyl)propanoate. 3-(3-Hydroxyphenyl)propanoic acid + Oxygen + NADH + H+ <=> 3-(2,3-Dihydroxyphenyl)propanoate + H2O + NAD+ (R06786, EC 1.14.13.127). Catalysed by 3-(3-hydroxy-phenyl)propionate hydroxylase: ACN6A2_40045.
  1-Hydroxymethylnaphthalene => 1-Naphthaldehyde. 1-Hydroxymethylnaphthalene + NAD+ <=> 1-Naphthaldehyde + NADH + H+ (R06917, EC 1.1.1.1). Catalysed by S-(hydroxymethyl)glutathione dehydrogenase / alcohol dehydrogenase: ACN6A2_37065; alcohol dehydrogenase, propanol-preferring: ACN6A2_15155.
  (2-Naphthyl)methanol => 2-Naphthaldehyde. (2-Naphthyl)methanol + NAD+ <=> 2-Naphthaldehyde + NADH + H+ (R06927, EC 1.1.1.1). Catalysed by S-(hydroxymethyl)glutathione dehydrogenase / alcohol dehydrogenase: ACN6A2_37065; alcohol dehydrogenase, propanol-preferring: ACN6A2_15155.
